One subsystem of iCHO3K_cho_generic (LewisLabUCSD/iCHO3K), a genome-scale metabolic model of an organism or community that the file does not name: 15 reactions and 97 genes.

reaction | equation | compartment | EC | gene rule | PMID
ATP maintenance | atp c10h12n5o13p3 + h2o → H+ + phosphate + adp c10h12n5o10p2 | cytosol | 3.6.1.15, 3.6.1.3, 3.6.1.5 | 100755122 or 100762593 or 100772668 or 100763065 | -
Dna-Directed DNA Polymerase | 1.372 atp c10h12n5o13p3 + 0.2935 datp c10h12n5o12p3 + 0.2065 dctp c9h12n3o13p3 + 0.2065 dgtp c10h12n5o13p3 + 0.2935 dttp c10h13n2o14p3 + 1.372 h2o → DNA + 1.372 H+ + 1.372 adp c10h12n5o10p2 + 1.372 phosphate + diphosphate | nucleus | - | 100774890 and 100768307 and 100764158 and 100773935 and 100774965 and 100756090 and 100754280 and 100757066 and 100758493 and 100762815 and 100753174 and 100760867 and 103163165 and 100758099 and 100762233 and 100769107 and 100755501 and 100752018 and 100751096 and 100758244 and 100761682 and 100774671 and 100774291 and 100758378 | -
biomass function of CHO non-producing cell line | 29.8303 atp c10h12n5o13p3 [cytosol] + 29.8303 h2o [cytosol] + 0.0954 DNA [nucleus] + 0.025686 glycogen, structure 2 (glycogenin-1,6-{7[1,4-glc], 4[1,4-glc]}) [cytosol] + 4.8676 Biomass Protein [cytosol] + rna (biomass) [cytosol] + 0.195325 Biomass Lipids [cytosol] → 29.8303 H+ [cytosol] + 29.8303 phosphate [cytosol] + 29.8303 adp c10h12n5o10p2 [cytosol] | several | - | - | -
biomass function of CHO-S WT cell line | 0.0867 DNA [nucleus] + 0.025686 glycogen, structure 2 (glycogenin-1,6-{7[1,4-glc], 4[1,4-glc]}) [cytosol] + 0.1733 rna (biomass) CHO-S Cell Line [cytosol] + 0.1726 Biomass Lipids CHO-S Cell Line [cytosol] + 4.1323 Biomass Protein for CHO-S Cell Line [cytosol] → | several | - | - | -
Dna-Directed DNA Polymerase | 1.372 atp c10h12n5o13p3 + 0.2935 datp c10h12n5o12p3 + 0.2065 dctp c9h12n3o13p3 + 0.2065 dgtp c10h12n5o13p3 + 0.2935 dttp c10h13n2o14p3 + 1.372 h2o → 1.372 H+ + dna (producer) + 1.372 adp c10h12n5o10p2 + 1.372 phosphate + diphosphate | nucleus | - | 100774890 and 100768307 and 100764158 and 100773935 and 100774965 and 100756090 and 100754280 and 100757066 and 100758493 and 100762815 and 100753174 and 100760867 and 103163165 and 100758099 and 100762233 and 100769107 and 100755501 and 100752018 and 100751096 and 100758244 and 100761682 and 100774671 and 100774291 and 100758378 | -
biomass function of CHO producing cell line | 29.8303 atp c10h12n5o13p3 [cytosol] + 29.8303 h2o [cytosol] + 0.025686 glycogen, structure 2 (glycogenin-1,6-{7[1,4-glc], 4[1,4-glc]}) [cytosol] + 0.08398 dna (producer) [nucleus] + 5.27194 Biomass Producing Protein [cytosol] + rna (biomass) [cytosol] + 0.18058 Biomass Producing Lipids [cytosol] → 29.8303 H+ [cytosol] + 29.8303 phosphate [cytosol] + 29.8303 adp c10h12n5o10p2 [cytosol] | several | - | - | -
Lipid synthesis | 0.0146 1-alkyl 2-acylglycerol 3-phosphocholine [cytosol] + 0.167875 chsterol c [cytosol] + 0.010113 cardiolipin [cytosol] + 0.00685 Diacylglycerol [cytosol] + 0.0011 lysophosphatidylethanolamine [cytosol] + 0.0234 phosphatidate(2-) [cytosol] + 0.01535 1-phosphatidyl-1d-myo-inositol(1-) [cytosol] + 0.321388 phosphatidylcholine [cytosol] + 0.151313 phosphatidylethanolamine [cytosol] + 0.0186 phosphatidylglycerol(1-) [extracellular space] + 0.041225 phosphatidylserine [cytosol] + 0.214088 sphingomyelin betaine [cytosol] + 0.0141 triglyceride [cytosol] → Biomass Lipids [cytosol] | several | - | - | -
Lipid synthesis for CHO-S WT Cell Line | 0.0113 1-alkyl 2-acylglycerol 3-phosphocholine [cytosol] + 0.1731 chsterol c [cytosol] + 0.011 cardiolipin [cytosol] + 0.0068 Diacylglycerol [cytosol] + 0.0008 lysophosphatidylethanolamine [cytosol] + 0.0181 phosphatidate(2-) [cytosol] + 0.0122 1-phosphatidyl-1d-myo-inositol(1-) [cytosol] + 0.3263 phosphatidylcholine [cytosol] + 0.1586 phosphatidylethanolamine [cytosol] + 0.016 phosphatidylglycerol(1-) [extracellular space] + 0.0407 phosphatidylserine [cytosol] + 0.2251 sphingomyelin betaine [cytosol] + 0.001 triglyceride [cytosol] → Biomass Lipids CHO-S Cell Line [cytosol] | several | - | - | -
Lipid synthesis, producer | 0.0111 1-alkyl 2-acylglycerol 3-phosphocholine [cytosol] + 0.1691 chsterol c [cytosol] + 0.0106 cardiolipin [cytosol] + 0.00712 Diacylglycerol [cytosol] + 0.0011 lysophosphatidylethanolamine [cytosol] + 0.0238 phosphatidate(2-) [cytosol] + 0.0158 1-phosphatidyl-1d-myo-inositol(1-) [cytosol] + 0.327 phosphatidylcholine [cytosol] + 0.1527 phosphatidylethanolamine [cytosol] + 0.0183 phosphatidylglycerol(1-) [extracellular space] + 0.0422 phosphatidylserine [cytosol] + 0.2105 sphingomyelin betaine [cytosol] + 0.0107 triglyceride [cytosol] → Biomass Producing Lipids [cytosol] | several | - | - | -
Protein synthesis | 0.0625 l-argininium(1+) + 0.0511 l-aspartate(1-) + 1.306 atp c10h12n5o13p3 + 0.0511 l-asparagine + 2.306 h2o + 0.0645 l-glutamine + 0.0645 l-glutamate(1-) + 0.0771 l-alanine + 0.0543625 l-proline + 0.01845 l-methionine + 0.0182375 l-histidine + 0.0656 l-serine + 0.088025 glycine + 0.050425 l-threonine + 0.0202 l-cysteine + 0.038 l-isoleucine + 0.083 l-leucine + 0.0716 l-lysinium(1+) + 0.0337 l-phenylalanine + 0.0083 l-tryptophan + 0.0275125 l-tyrosine + 0.0518 l-valine + 2 gtp c10h12n5o14p3 → amp c10h12n5o7p + 3.306 H+ + diphosphate + 2.306 phosphate + 0.306 adp c10h12n5o10p2 + Biomass Protein + 2 gdp c10h12n5o11p2 | cytosol | - | (100770567 or 100758677 or 100765660) and 100773768 and 100769654 and 100768613 and 100752954 and 100764716 and 100759947 and 100766778 and (100762873 or 100757133 or 100763323) and 100769028 and 100770352 and 100758911 and 100752118 and 100762979 and 100771190 and 100753319 and 100751998 and 100763004 and 100768213 and 100766600 and 100753359 and (100689276 or 100760295) and 100753925 and 100755894 and 100689310 and 100753545 and 100689051 | -
Protein synthesis for CHO-S WT Cell Line | 0.0614 l-argininium(1+) + 0.0527 l-aspartate(1-) + 1.306 atp c10h12n5o13p3 + 0.0527 l-asparagine + 2.306 h2o + 0.0658 l-glutamine + 0.0658 l-glutamate(1-) + 0.0763 l-alanine + 0.0549 l-proline + 0.019 l-methionine + 0.0187 l-histidine + 0.0665 l-serine + 0.0851 glycine + 0.0506 l-threonine + 0.02 l-cysteine + 0.0371 l-isoleucine + 0.0813 l-leucine + 0.0717 l-lysinium(1+) + 0.0334 l-phenylalanine + 0.0083 l-tryptophan + 0.0284 l-tyrosine + 0.0503 l-valine + 2 gtp c10h12n5o14p3 → amp c10h12n5o7p + 3.306 H+ + diphosphate + 2.306 phosphate + 0.306 adp c10h12n5o10p2 + Biomass Protein for CHO-S Cell Line + 2 gdp c10h12n5o11p2 | cytosol | - | (100770567 or 100758677 or 100765660) and 100773768 and 100769654 and 100768613 and 100752954 and 100764716 and 100759947 and 100766778 and (100762873 or 100757133 or 100763323) and 100769028 and 100770352 and 100758911 and 100752118 and 100762979 and 100771190 and 100753319 and 100751998 and 100763004 and 100768213 and 100766600 and 100753359 and (100689276 or 100760295) and 100753925 and 100755894 and 100689310 and 100753545 and 100689051 | -
Protein synthesis | 0.06132 l-argininium(1+) + 0.0509 l-aspartate(1-) + 1.306 atp c10h12n5o13p3 + 0.0509 l-asparagine + 2.306 h2o + 0.0646 l-glutamine + 0.0646 l-glutamate(1-) + 0.0783 l-alanine + 0.05268 l-proline + 0.0186 l-methionine + 0.0162 l-histidine + 0.0638 l-serine + 0.0899 glycine + 0.0492 l-threonine + 0.02074 l-cysteine + 0.04026 l-isoleucine + 0.0838 l-leucine + 0.07216 l-lysinium(1+) + 0.0334 l-phenylalanine + 0.0083 l-tryptophan + 0.0258 l-tyrosine + 0.0546 l-valine + 2 gtp c10h12n5o14p3 → amp c10h12n5o7p + 3.306 H+ + diphosphate + 2.306 phosphate + 0.306 adp c10h12n5o10p2 + Biomass Producing Protein + 2 gdp c10h12n5o11p2 | cytosol | - | (100770567 or 100758677 or 100765660) and 100773768 and 100769654 and 100768613 and 100752954 and 100764716 and 100759947 and 100766778 and (100762873 or 100757133 or 100763323) and 100769028 and 100770352 and 100758911 and 100752118 and 100762979 and 100771190 and 100753319 and 100751998 and 100763004 and 100768213 and 100766600 and 100753359 and (100689276 or 100760295) and 100753925 and 100755894 and 100689310 and 100753545 and 100689051 | -
RNA synthesis | 0.104535 atp c10h12n5o13p3 + 0.102935 gtp c10h12n5o14p3 + 0.097355 ctp c9h12n3o14p3 + 0.085376 Uridine 5'-triphosphate → 0.3902 diphosphate + rna (biomass) | cytosol | - | 100766101 and 100759724 and 100755901 and 100764912 and 100767957 and 100760982 and 100754513 and 100762430 and 100754156 and 100765460 and 100759832 and 100767472 and 100760680 and 100769834 and 100755742 and 100766844 and 100751282 and 100755604 and 100762645 and 100753811 and 100769706 and 100760805 and 100754072 and 100767520 and 100758205 and 100754830 and 100752999 and 100757843 and 100760363 and 100762946 and 100753139 and 100767495 and 100755521 and 100756173 and 100689016 and 100766803 and 100759490 | -
RNA synthesis for CHO-S WT Cell Line | 0.6679 atp c10h12n5o13p3 + 0.4 h2o + 0.2638 gtp c10h12n5o14p3 + 0.2495 ctp c9h12n3o14p3 + 0.2188 Uridine 5'-triphosphate → 0.4 H+ + diphosphate + 0.4 phosphate + 0.4 adp c10h12n5o10p2 + rna (biomass) CHO-S Cell Line | cytosol | - | - | -
RNA synthesis | 0.041679 atp c10h12n5o13p3 + 0.041041 gtp c10h12n5o14p3 + 0.038816 ctp c9h12n3o14p3 + 0.03404 Uridine 5'-triphosphate → 0.1556 diphosphate + rna (biomass) | cytosol | - | 100766101 and 100759724 and 100755901 and 100764912 and 100767957 and 100760982 and 100754513 and 100762430 and 100754156 and 100765460 and 100759832 and 100767472 and 100760680 and 100769834 and 100755742 and 100766844 and 100751282 and 100755604 and 100762645 and 100753811 and 100769706 and 100760805 and 100754072 and 100767520 and 100758205 and 100754830 and 100752999 and 100757843 and 100760363 and 100762946 and 100753139 and 100767495 and 100755521 and 100756173 and 100689016 and 100766803 and 100759490 | -

Subsystem: BIOMASS